Heme synthesis in Enterococcus faecalis B4674
Subsystem of AGORA2 Enterococcus faecalis B4674, a genome-scale metabolic model of Enterococcus faecalis B4674, version 2.01. It holds 7 reactions and 2 genes.

- Fe2+ + Protoporphyrin => 2 H+ + Protoheme in the cytosol. Ferrochelatase, Cytosol, encoded by SQQ_RS13060.
- L-Glutamate 1-semialdehyde <=> 5-Amino-4-oxopentanoate in the cytosol. glutamate-1-semialdehyde aminotransferase (EC 5.4.3.8), no gene assigned.
- 2 5-Amino-4-oxopentanoate => 2 H2O + H+ + Porphobilinogen in the cytosol. Porphobilinogen Synthase (EC 4.2.1.24), no gene assigned.
- H2O + 4 Porphobilinogen => Hydroxymethylbilane + 4 Ammonium in the cytosol. Hydroxymethylbilane Synthase (EC 2.5.1.61, 4.3.1.8), no gene assigned.
- Hydroxymethylbilane => H2O + Uroporphyrinogen III in the cytosol. Uroporphyrinogen-Iii Synthase (EC 4.2.1.75), no gene assigned.
- 4 H+ + Uroporphyrinogen III => 4 CO2 + Coproporphyrinogen III in the cytosol. Uroporphyrinogen Decarboxylase (Uroporphyrinogen Iii) (EC 4.1.1.37), no gene assigned.
- Coproporphyrinogen III + 2 H+ + O2 => 2 CO2 + 2 H2O + Protoporphyrinogen IX in the cytosol. Coproporphyrinogen Oxidase (O2 Required) (EC 1.3.3.3), encoded by SQQ_RS09800.

Genes: SQQ_RS09800, SQQ_RS13060